Pathway: Valine, leucine and isoleucine degradation - Cereibacter sphaeroides ATCC 17029
KEGG pathway rsh00280
Organism: Cereibacter sphaeroides ATCC 17029 (Prokaryotes > Bacteria > Alphaproteobacteria > Cereibacter)
Projected from a reference pathway through KEGG orthologs, so not all of it need apply to this organism.
Class: Metabolism > Amino acid metabolism

[Propanoyl-CoA metabolism, propanoyl-CoA => succinyl-CoA (module M00741, complete in this genome)]
1) Propanoyl-CoA => (S)-Methylmalonyl-CoA. ATP + Propanoyl-CoA + HCO3- <=> ADP + Orthophosphate + (S)-Methylmalonyl-CoA (R01859, EC 6.4.1.3). Catalysed by propionyl-CoA carboxylase alpha subunit: Rsph17029_0865; propionyl-CoA carboxylase beta subunit: Rsph17029_0861.
2) (S)-Methylmalonyl-CoA <=> (R)-Methylmalonyl-CoA. (R)-Methylmalonyl-CoA <=> (S)-Methylmalonyl-CoA (R02765, EC 5.1.99.1). Catalysed by methylmalonyl-CoA/ethylmalonyl-CoA epimerase: Rsph17029_2469.
3) (R)-Methylmalonyl-CoA <=> Succinyl-CoA (R00833, EC 5.4.99.2). Catalysed by methylmalonyl-CoA mutase: Rsph17029_0867.

[Leucine degradation, leucine => acetoacetate + acetyl-CoA (module M00036, partly present)]
1) L-Leucine <=> 4-Methyl-2-oxopentanoate. L-Leucine + 2-Oxoglutarate <=> 4-Methyl-2-oxopentanoate + L-Glutamate (R01090, EC 2.6.1.42). Catalysed by branched-chain amino acid aminotransferase: Rsph17029_2801, Rsph17029_0891, Rsph17029_2876.
2) 4-Methyl-2-oxopentanoate + Enzyme N6-(lipoyl)lysine => [Dihydrolipoyllysine-residue (2-methylpropanoyl)transferase] S-(3-methylbutanoyl)dihydrolipoyllysine. 4-Methyl-2-oxopentanoate + Thiamin diphosphate <=> 3-Methyl-1-hydroxybutyl-ThPP + CO2 (R07601, EC 1.2.4.4). Catalysed by 2-oxoisovalerate dehydrogenase E1 component: Rsph17029_2954. Then: 3-Methyl-1-hydroxybutyl-ThPP + Enzyme N6-(lipoyl)lysine <=> [Dihydrolipoyllysine-residue (2-methylpropanoyl)transferase] S-(3-methylbutanoyl)dihydrolipoyllysine + Thiamin diphosphate (R07602, EC 1.2.4.4). Catalysed by 2-oxoisovalerate dehydrogenase E1 component: Rsph17029_2954.
3) [Dihydrolipoyllysine-residue (2-methylpropanoyl)transferase] S-(3-methylbutanoyl)dihydrolipoyllysine => 3-Methylbutanoyl-CoA + Enzyme N6-(dihydrolipoyl)lysine. Reaction R04097. No gene is listed for this step.
4) Enzyme N6-(dihydrolipoyl)lysine => Enzyme N6-(lipoyl)lysine. Enzyme N6-(dihydrolipoyl)lysine + NAD+ <=> Enzyme N6-(lipoyl)lysine + NADH + H+ (R07618, EC 1.8.1.4). Catalysed by dihydrolipoyl dehydrogenase: Rsph17029_1614, Rsph17029_2622.
5) From the product of step 3: 3-Methylbutanoyl-CoA => 3-Methylcrotonyl-CoA. 3-Methylbutanoyl-CoA + FAD <=> 3-Methylcrotonyl-CoA + FADH2 (R04095, EC 1.3.8.4). Catalysed by isovaleryl-CoA dehydrogenase: Rsph17029_1168.
6) 3-Methylcrotonyl-CoA => 3-Methylglutaconyl-CoA. ATP + 3-Methylcrotonyl-CoA + HCO3- <=> ADP + Orthophosphate + 3-Methylglutaconyl-CoA (R04138, EC 6.4.1.4). Catalysed by 3-methylcrotonyl-CoA carboxylase alpha subunit: Rsph17029_1171; 3-methylcrotonyl-CoA carboxylase beta subunit: Rsph17029_1170.
7) 3-Methylglutaconyl-CoA <=> (S)-3-Hydroxy-3-methylglutaryl-CoA. (S)-3-Hydroxy-3-methylglutaryl-CoA <=> 3-Methylglutaconyl-CoA + H2O (R02085, EC 4.2.1.18). Catalysed by methylglutaconyl-CoA hydratase: Rsph17029_1173.
8) (S)-3-Hydroxy-3-methylglutaryl-CoA => Acetoacetate. (S)-3-Hydroxy-3-methylglutaryl-CoA <=> Acetyl-CoA + Acetoacetate (R01360, EC 4.1.3.4). Catalysed by hydroxymethylglutaryl-CoA lyase: Rsph17029_1172.

[Further reactions]
3-Methyl-2-oxobutanoic acid + Thiamin diphosphate => 2-Methyl-1-hydroxypropyl-ThPP. 3-Methyl-2-oxobutanoic acid + Thiamin diphosphate <=> 2-Methyl-1-hydroxypropyl-ThPP + CO2 (R07599, EC 1.2.4.4). Catalysed by 2-oxoisovalerate dehydrogenase E1 component: Rsph17029_2954.
2-Methyl-1-hydroxypropyl-ThPP + Enzyme N6-(lipoyl)lysine <=> [Dihydrolipoyllysine-residue (2-methylpropanoyl)transferase] S-(2-methylpropanoyl)dihydrolipoyllysine + Thiamin diphosphate (R07600, EC 1.2.4.4). Catalysed by 2-oxoisovalerate dehydrogenase E1 component: Rsph17029_2954.
(S)-3-Methyl-2-oxopentanoic acid + Thiamin diphosphate => 2-Methyl-1-hydroxybutyl-ThPP. (S)-3-Methyl-2-oxopentanoic acid + Thiamin diphosphate <=> 2-Methyl-1-hydroxybutyl-ThPP + CO2 (R07603, EC 1.2.4.4). Catalysed by 2-oxoisovalerate dehydrogenase E1 component: Rsph17029_2954.
Enzyme N6-(lipoyl)lysine + 2-Methyl-1-hydroxybutyl-ThPP => [Dihydrolipoyllysine-residue (2-methylpropanoyl)transferase] S-(2-methylbutanoyl)dihydrolipoyllysine + Thiamin diphosphate. 2-Methyl-1-hydroxybutyl-ThPP + Enzyme N6-(lipoyl)lysine <=> [Dihydrolipoyllysine-residue (2-methylpropanoyl)transferase] S-(2-methylbutanoyl)dihydrolipoyllysine + Thiamin diphosphate (R07604, EC 1.2.4.4). Catalysed by 2-oxoisovalerate dehydrogenase E1 component: Rsph17029_2954.
2-Methylbut-2-enoyl-CoA => (2S,3S)-3-Hydroxy-2-methylbutanoyl-CoA. (2S,3S)-3-Hydroxy-2-methylbutanoyl-CoA <=> 2-Methylbut-2-enoyl-CoA + H2O (R04204, EC 4.2.1.17). Catalysed by 3-hydroxyacyl-CoA dehydrogenase / enoyl-CoA hydratase / 3-hydroxybutyryl-CoA epimerase: Rsph17029_0871.
(2S,3S)-3-Hydroxy-2-methylbutanoyl-CoA <=> 2-Methylacetoacetyl-CoA. (2S,3S)-3-Hydroxy-2-methylbutanoyl-CoA + NAD+ <=> 2-Methylacetoacetyl-CoA + NADH + H+ (R04203, EC 1.1.1.35). Catalysed by 3-hydroxyacyl-CoA dehydrogenase / enoyl-CoA hydratase / 3-hydroxybutyryl-CoA epimerase: Rsph17029_0871.
Acetyl-CoA <=> Acetoacetyl-CoA. 2 Acetyl-CoA <=> CoA + Acetoacetyl-CoA (R00238, EC 2.3.1.9). Catalysed by acetyl-CoA C-acetyltransferase: Rsph17029_2401, Rsph17029_3921, Rsph17029_0022, Rsph17029_0872.
2-Methylprop-2-enoyl-CoA => (S)-3-Hydroxyisobutyryl-CoA. 2-Methylprop-2-enoyl-CoA + H2O <=> (S)-3-Hydroxyisobutyryl-CoA (R04224, EC 4.2.1.17). Catalysed by 3-hydroxyacyl-CoA dehydrogenase / enoyl-CoA hydratase / 3-hydroxybutyryl-CoA epimerase: Rsph17029_0871.
(S)-3-Hydroxyisobutyrate <=> (S)-Methylmalonate semialdehyde. (S)-3-Hydroxyisobutyrate + NAD+ <=> (S)-Methylmalonate semialdehyde + NADH + H+ (R05066, EC 1.1.1.31). Catalysed by 3-hydroxyisobutyrate dehydrogenase: Rsph17029_1787, Rsph17029_1447, Rsph17029_3909.
(S)-Methylmalonate semialdehyde => Methylmalonate. (S)-Methylmalonate semialdehyde + NAD+ + H2O <=> Methylmalonate + NADH + H+ (R03869, EC 1.2.1.3). Catalysed by aldehyde dehydrogenase (NAD+): Rsph17029_0157, Rsph17029_1032.
Methylmalonate => (R)-Methylmalonyl-CoA. Methylmalonate + CoA + ATP <=> (R)-Methylmalonyl-CoA + AMP + Diphosphate (R03383, EC 6.2.1.-). Catalysed by malonyl-CoA/methylmalonyl-CoA synthetase: Rsph17029_2702.
3-Methylcrotonyl-CoA <=> 3-Hydroxyisovaleryl-CoA. 3-Hydroxyisovaleryl-CoA <=> 3-Methylcrotonyl-CoA + H2O (R04137, EC 4.2.1.17). Catalysed by 3-hydroxyacyl-CoA dehydrogenase / enoyl-CoA hydratase / 3-hydroxybutyryl-CoA epimerase: Rsph17029_0871.
Acetoacetate <=> Acetoacetyl-CoA. Succinyl-CoA + Acetoacetate <=> Succinate + Acetoacetyl-CoA (R00410, EC 2.8.3.5). Catalysed by 3-oxoacid CoA-transferase subunit A: Rsph17029_0564; 3-oxoacid CoA-transferase subunit B: Rsph17029_0563.
L-Valine <=> 3-Methyl-2-oxobutanoic acid. L-Valine + 2-Oxoglutarate <=> 3-Methyl-2-oxobutanoic acid + L-Glutamate (R01214, EC 2.6.1.42). Catalysed by branched-chain amino acid aminotransferase: Rsph17029_2801, Rsph17029_0891, Rsph17029_2876.
2-Methyl-3-oxopropanoate => Propanoyl-CoA. 2-Methyl-3-oxopropanoate + CoA + NAD+ <=> Propanoyl-CoA + CO2 + NADH + H+ (R00922, EC 1.2.1.27). Catalysed by malonate-semialdehyde dehydrogenase (acetylating) / methylmalonate-semialdehyde dehydrogenase: Rsph17029_1609.
L-Isoleucine <=> (S)-3-Methyl-2-oxopentanoic acid. L-Isoleucine + 2-Oxoglutarate <=> (S)-3-Methyl-2-oxopentanoic acid + L-Glutamate (R02199, EC 2.6.1.42). Catalysed by branched-chain amino acid aminotransferase: Rsph17029_2801, Rsph17029_0891, Rsph17029_2876.

[Modules complete in this genome]
Propanoyl-CoA metabolism, propanoyl-CoA => succinyl-CoA (M00741)
